Lipopolysaccharide biosynthesis in [Fusobacterium] sp. CAG:439 (metagenomic species pangenome msp_0564)
Subsystem of Gut microbiome atlas model msp_0564, a genome-scale metabolic model of [Fusobacterium] sp. CAG:439 (metagenomic species pangenome msp_0564). It holds 12 reactions.
The model file names no subsystems; reactions are grouped by the subsystem or pathway that their identifiers have in BiGG, VMH, KEGG or MetaCyc, so a group may be only a fragment of its pathway.

1. 2-Dehydro-3-deoxy-D-octonate-8-phosphate, EC 2.5.1.55, 4.1.2.16
   H2O + Phosphoenolpyruvate + D-Arabinose5-phosphate => Phosphate + H+ + 3-Deoxy-D-manno-octulosonate8-phosphate  (cytosol)

2. 3-Deoxy-D-manno-octulosonate-8-phosphate 8-phosphohydrolase, EC 3.1.3.45
   H2O + 3-Deoxy-D-manno-octulosonate8-phosphate => Phosphate + H+ + KDO  (cytosol)

3. CTP:3-deoxy-D-manno-octulosonate cytidylyltransferase, EC 2.7.7.38
   CTP + KDO => PPi + CMP-KDO  (cytosol)

4. 3-deoxy-D-manno-octulosonic acid transferase, EC 2.-.-.-
   CMP-KDO + Lipid IV(A) <=> CMP + KDO-lipid IV(A)  (cytosol)

5. 3-deoxy-D-manno-octulosonic acid transferase, EC 2.-.-.-
   CMP-KDO + KDO-lipid IV(A) <=> CMP + kdo2-lipid iva  (cytosol)

6. D-glycero-D-manno-hepose 1-phosphate adenyltransferase, EC 2.7.-.-, 2.7.7.-
   ATP + D-Glycero-D-manno-heptose1-phosphate <=> PPi + ADP-D-glycero-D-manno-heptose  (cytosol)

7. D-glycero-D-manno-heptose 7-phosphate kinase, EC 2.7.-.-, 2.7.1.-
   ATP + D-Glycero-D-manno-heptose7-phosphate => ADP + D-Glycero-D-manno-heptose1-7-bisphosphate  (cytosol)

8. (R)-3-Hydroxytetradecanoly-[acyl-carrier-protein]:UDP-N-acetyl-, EC 2.3.1.129
   UDP-N-acetylglucosamine + HMA => UDP-3-O-(beta-hydroxymyristoyl)-N-acetylglucosamine + ACP  (cytosol)

9. UDP-3-O-acetylglucosamine deacetylase, EC 3.5.1.-
   H2O + UDP-3-O-(beta-hydroxymyristoyl)-N-acetylglucosamine => Acetate + UDP-3-O-(beta-hydroxymyristoyl)-D-glucosamine  (cytosol)

10. UDP-3-O-(3-hydroxymyristoyl)glucosamine acyltransferase, EC 2.3.1.-
   UDP-3-O-(beta-hydroxymyristoyl)-D-glucosamine + HMA => H+ + UDP-2,3-bis(3-hydroxytetradecanoyl)glucosamine + ACP  (cytosol)

11. UDP-2,3-bis(3-hydroxytetradecanoyl)-beta-D-glucosamine:2,3-bis-(3-, EC 2.4.1.182
   UDP-2,3-bis(3-hydroxytetradecanoyl)glucosamine + Lipid X <=> UDP + Lipid A disaccharide  (cytosol)

12. ATP:2,3,2',3'-tetrakis(3-hydroxytetradecanoyl)-D-glucosaminyl-beta-, EC 2.7.1.130
   ATP + Lipid A disaccharide => ADP + Lipid IV(A)  (cytosol)